Peptidoglycan biosynthesis in Xylella fastidiosa (strain 9a5c)
Subsystem of Path2Models BMID000000141977, a genome-scale metabolic model of Xylella fastidiosa (strain 9a5c). It holds 14 reactions and 10 genes.
The model assigns no subsystems; reactions are grouped by the KEGG pathway of their KEGG reaction, so a group may be only a fragment of its pathway. Arrows are two-way because the pipeline did not curate directions.

- H(+) + UDP-N-acetylmuramoyl-L-alanyl-D-glutamyl-6-carboxy-L-lysyl-D-alanyl-D-alanine + ADP + phosphate ⇌ UDP-N-acetylmuramoyl-L-alanyl-D-gamma-glutamyl-meso-2,6-diaminoheptanedioate(4-) + ATP + D-alanyl-D-alanine in the intracellular. UDP-N-acetylmuramoyl-L-alanyl-D-glutamyl-meso-2,6-diaminoheptanedioate:D-alanyl-D-alanine ligase(ADP-forming) (EC 6.3.2.10, 6.3.2.15), encoded by XF0794.
- H(+) + D-alanyl-D-alanine + ADP + phosphate ⇌ 2 D-alanine zwitterion + ATP in the intracellular. D-alanine:D-alanine ligase (ADP-forming) (EC 6.3.2.4), encoded by XF0799.
- H(+) + ADP + UDP-N-acetyl-alpha-D-muramoyl-L-alanyl-gamma-D-glutamyl-L-lysyl-D-alanyl-D-alanine + phosphate ⇌ ATP + D-alanyl-D-alanine + UDP-N-acetylmuramoyl-L-alanyl-D-gamma-glutamyl-L-lysine(3-) in the intracellular. UDP-N-acetylmuramoyl-L-alanyl-D-glutamyl-L-lysine:alanyl-D-alanine ligase (ADP-forming) (EC 6.3.2.10), encoded by XF0794.
- H(+) + UDP-N-acetylmuramoyl-L-alanyl-D-gamma-glutamyl-meso-2,6-diaminoheptanedioate(4-) + ADP + phosphate ⇌ ATP + meso-2,6-diaminopimelic acid dizwitterion + UDP-N-acetylmuramoyl-L-alanyl-D-glutamate(4-) in the intracellular. UDP-N-acetylmuramoyl-L-alanyl-D-glutamate:(L)-meso-2,6-diaminoheptanedioate gamma-ligase (ADP-forming) (EC 6.3.2.13), encoded by XF0793.
- H(+) + ADP + phosphate + UDP-N-acetylmuramoyl-L-alanyl-D-glutamate(4-) ⇌ UDP-N-acetylmuramoyl-L-alaninate(3-) + ATP + D-glutamate in the intracellular. UDP-N-acetylmuramoyl-L-alanine:D-glutamate ligase(ADP-forming) (EC 6.3.2.9), encoded by XF1118.
- H(+) + UDP-N-acetylmuramoyl-L-alaninate(3-) + ADP + phosphate ⇌ ATP + L-alanine zwitterion + UDP-N-acetyl-alpha-D-muramate in the intracellular. UDP-N-acetylmuramate:L-alanine ligase (ADP-forming) (EC 6.3.2.8), encoded by XF0798.
- H(+) + NADH(2-) + UDP-N-acetyl-3-O-(1-carboxylatovinyl)-alpha-D-glucosamine ⇌ UDP-N-acetyl-alpha-D-muramate + NAD(+) in the intracellular. UDP-N-acetylmuramate:NADP+ oxidoreductase (EC 1.1.1.158), encoded by XF2572.
- H(+) + UDP-N-acetyl-3-O-(1-carboxylatovinyl)-alpha-D-glucosamine + NADPH ⇌ NADP(+) + UDP-N-acetyl-alpha-D-muramate in the intracellular. UDP-N-acetylmuramate:NADP+ oxidoreductase (EC 1.1.1.158), encoded by XF2572.
- H2O + Undecaprenyl diphosphate ⇌ H(+) + ditrans,octacis-undecaprenyl phosphate + phosphate in the intracellular. undecaprenyl-diphosphate phosphohydrolase (EC 3.6.1.27), encoded by XF1841.
- undecaprenyldiphosphonato-N-acetylmuramoyl-L-alanyl-D-gamma-glutamyl-L-lysyl-D-alanyl-D-alanine + UMP(2-) ⇌ UDP-N-acetyl-alpha-D-muramoyl-L-alanyl-gamma-D-glutamyl-L-lysyl-D-alanyl-D-alanine + ditrans,octacis-undecaprenyl phosphate in the intracellular. UDPMurAc(oyl-L-Ala-D-gamma-Glu-L-Lys-D-Ala-D-Ala):undecaprenyl-phosphate phospho-N-acetylmuramoyl-pentapeptide-transferase (EC 2.7.8.13), encoded by XF0795.
- UDP-N-acetylmuramoyl-L-alanyl-D-glutamyl-6-carboxy-L-lysyl-D-alanyl-D-alanine + ditrans,octacis-undecaprenyl phosphate ⇌ N-acetylmuramoyl-L-alanyl-D-glutamyl-meso-2,6-diaminopimelyl-D-alanyl-D-alanine-diphosphoundecaprenol + UMP(2-) in the intracellular. UDP-N-acetylmuramoyl-L-alanyl-gamma-D-glutamyl-meso-2,6-diaminopimeloyl-D-alanyl-D-alanine:undecaprenyl-phosphate phospho-N-acetylmuramoyl-pentapeptide-transferase (EC 2.7.8.13), encoded by XF0795.
- H(+) + N-acetylmuramoyl-L-alanyl-D-glutamyl-meso-2,6-diaminopimelyl-D-alanyl-D-alanine-diphosphoundecaprenyl-N-acetylglucosamine + UDP ⇌ N-acetylmuramoyl-L-alanyl-D-glutamyl-meso-2,6-diaminopimelyl-D-alanyl-D-alanine-diphosphoundecaprenol + UDP-N-acetyl-alpha-D-glucosamine(2-) in the intracellular. UDP-N-acetyl-D-glucosamine:undecaprenyl-diphospho-N-acetylmuramoyl-L-alanyl-gamma-D-glutamyl-meso-2,6-diaminopimeloyl-D-alanyl-D-alanine 4-beta-N-acetylglucosaminlytransferase (EC 2.4.1.227), encoded by XF0797.
- UDP-N-acetyl-alpha-D-glucosamine(2-) + phosphoenolpyruvate ⇌ UDP-N-acetyl-3-O-(1-carboxylatovinyl)-alpha-D-glucosamine + phosphate in the intracellular. Phosphoenolpyruvate:UDP-N-acetyl-D-glucosamine 1-carboxyvinyl-transferase (EC 2.5.1.7), encoded by XF1415.
- H(+) + undecaprenyldiphosphonato-N-acetyl-(N-acetylglucosaminyl)muramoyl-L-alanyl-gamma-D-glutamyl-L-lysyl-D-alanyl-D-alanine + UDP ⇌ undecaprenyldiphosphonato-N-acetylmuramoyl-L-alanyl-D-gamma-glutamyl-L-lysyl-D-alanyl-D-alanine + UDP-N-acetyl-alpha-D-glucosamine(2-) in the intracellular. UDP-N-acetyl-D-glucosamine:N-acetyl-alpha-D-muramyl(oyl-L-Ala-gamma-D-Glu-L-Lys-D-Ala-D-Ala)-diphosphoundecaprenol 4-beta-N-acetylglucosaminlytransferase (EC 2.4.1.227), encoded by XF0797.

Genes: XF0794, XF0793, XF0798, XF1118, XF0799, XF1415, XF2572, XF1841, XF0797, XF0795